One subsystem of AGORA 1.03 Delftia acidovorans SPH-1, a genome-scale metabolic model of Delftia acidovorans SPH-1: 8 reactions and 14 genes.

reaction | equation | compartment | EC | gene rule | PMID
2-Oxo-2,5-dihydrofuran-5-acetate delta3-delat2-isomerase | Muconolactone <=> 5-Oxo-4,5-dihydrofuran-2-acetate | cytosol | - | g.1274.peg.434 | -
3-oxoadipate enol-lactone hydrolase | 5-Oxo-4,5-dihydrofuran-2-acetate + H2O => 3-Oxoadipate + H+ | cytosol | 3.1.1.24 | g.1274.peg.3748 or g.1274.peg.6099 or g.1274.peg.1186 | -
4-oxalocrotonate tautomerase | 2-Hydroxymuconate <=> 4-Oxalocrotonate | cytosol | - | g.1274.peg.2377 or g.1274.peg.3385 or g.1274.peg.5970 | -
3-oxoadipyl-CoA thiolase | CoA + 3-Oxoadipyl-CoA => Acetyl-CoA + Succinyl-CoA | cytosol | 2.3.1.16, 2.3.1.174 | - | -
catechol 1,2-dioxygenase | Catechol + O2 => cis,cis-Muconate + H+ | cytosol | 1.13.11.1 | (g.1274.peg.151 or g.1274.peg.2514) or (g.1274.peg.151 or g.1274.peg.2514) | -
muconate cycloisomerase | cis,cis-Muconate + H+ <=> mucolactone | cytosol | 5.5.1.1 | g.1274.peg.1049 or g.1274.peg.285 | -
4-carboxymuconolactone decarboxylase | 2-Carboxy-2,5-dihydro-5-oxofuran-2-acetate + H+ => 5-Oxo-4,5-dihydrofuran-2-acetate + CO2 | cytosol | 4.1.1.44 | g.1274.peg.1085 | -
2-Carboxy-2,5-dihydro-5-oxofuran-2-acetate lyase (decyclizing) | 2-Carboxy-2,5-dihydro-5-oxofuran-2-acetate <=> 3-Carboxy-cis,cis-muconate + H+ | cytosol | - | g.1274.peg.6127 or g.1274.peg.598 | -

Genes: g.1274.peg.434, g.1274.peg.2377, g.1274.peg.3385, g.1274.peg.5970, g.1274.peg.151, g.1274.peg.2514, g.1274.peg.1085, g.1274.peg.1049, g.1274.peg.285, g.1274.peg.3748, g.1274.peg.6099, g.1274.peg.1186, g.1274.peg.6127, g.1274.peg.598

Subsystem: Benzoate degradation